DF (cumbof/muODE): dTDP-N-acetylthomosamine biosynthesis
Organism: an organism or community that the file does not name
3 reactions and 4 genes.

1. dTTP:alpha-D-glucose-1-phosphate thymidylyltransferase (rxn01675_c0), EC 2.7.7.24
   Glucose-1-phosphate + TTP <=> PPi + dTDPglucose  (cytosol)
   Genes: CP102279_1_1102

2. dTDPglucose 4,6-hydro-lyase (rxn01997_c0), EC 4.2.1.46
   dTDPglucose => H2O + dTDP-4-oxo-6-deoxy-D-glucose  (cytosol)
   Genes: CP102279_1_1103

3. dTDP-4-amino-4,6-dideoxy-D-glucose acetyltransferase (rxn11409_c0), EC 2.3.1.39
   Acetyl-CoA + dTDP-4-amino-4,6-dideoxy-D-galactose => H+ + CoA + dTDP-4-acetamido-4,6-dideoxy-D-galactose  (cytosol)
   Genes: CP102279_1_1267 or CP102279_1_2616